Riboflavin metabolism in Singulisphaera acidiphila DSM 18658
Subsystem of KBase model GCF_000242455.2, a genome-scale metabolic model of Singulisphaera acidiphila DSM 18658. It holds 9 reactions and 5 genes.
The model file names no subsystems; reactions are grouped by the subsystem or pathway that their identifiers have in BiGG, VMH, KEGG or MetaCyc, so a group may be only a fragment of its pathway.

1. D-ribulose 5-phosphate formate-lyase (L-3,4-dihydroxybutan-2-one 4-phosphate-forming), EC 4.1.99.12
   D-Ribulose5-phosphate → Formate + H+ + 3-4-dihydroxy-2-butanone4-phosphate  (cytosol)
   Genes: SINAC_RS32435

2. 5-amino-6-(D-ribitylamino)uracil butanedionetransferase, EC 2.5.1.78
   4--1-D-Ribitylamino-5-aminouracil + 3-4-dihydroxy-2-butanone4-phosphate ⇌ 2 H2O + Phosphate + H+ + 6-7-Dimethyl-8--1-D-ribityllumazine  (cytosol)
   Genes: SINAC_RS26305

3. 6,7-Dimethyl-8-(1-D-ribityl)lumazine:6,7-dimethyl-8-(1-D-ribityl)lumazine 2,3-butanediyltransferase, EC 2.5.1.9
   H+ + 2 6-7-Dimethyl-8--1-D-ribityllumazine → Riboflavin + 4--1-D-Ribitylamino-5-aminouracil  (cytosol)
   Genes: SINAC_RS00090

4. ATP:riboflavin 5'-phosphotransferase, EC 2.7.1.26
   ATP + Riboflavin ⇌ ADP + FMN + H+  (cytosol)
   Genes: SINAC_RS05130

5. ATP:FMN adenylyltransferase, EC 2.7.7.2
   ATP + FMN → PPi + FAD  (cytosol)
   Genes: SINAC_RS05130

6. GTP 7,8-8,9-dihydrolase (diphosphate-forming), EC 3.5.4.25
   3 H2O + GTP → PPi + Formate + 3 H+ + 2,5-Diamino-6-(5'-phosphoribosylamino)-4-pyrimidineone  (cytosol)
   Genes: SINAC_RS32435

7. 2,5-Diamino-6-hydroxy-4-(5-phosphoribosylamino)-pyrimidine 2-aminohydrolase, EC 3.5.4.26
   H2O + H+ + 2,5-Diamino-6-(5'-phosphoribosylamino)-4-pyrimidineone → NH3 + 5-Amino-6--5-phosphoribosylaminouracil  (cytosol)
   Genes: SINAC_RS18295

8. 5-amino-6-(5-phosphoribitylamino)uracil:NADP+ 1'-oxidoreductase, EC 1.1.1.193
   NADP + 5-Amino-6--5-phosphoribitylaminouracil ⇌ NADPH + H+ + 5-Amino-6--5-phosphoribosylaminouracil  (cytosol)
   Genes: SINAC_RS18295

9. pyrimidine phosphatase, EC 3.1.3.-, 3.1.3.104
   H2O + 5-Amino-6--5-phosphoribitylaminouracil → Phosphate + 4--1-D-Ribitylamino-5-aminouracil  (cytosol)